reductive TCA cycle II in an organism or community that the file does not name
Subsystem of TRUNC_050 (petemeng/metagenomics-best-practices), a genome-scale metabolic model of an organism or community that the file does not name. It holds 12 reactions and 7 genes.

reaction | equation | compartment | EC | gene rule | PMID
rxn00248_c0: (S)-malate:NAD+ oxidoreductase | NAD + L-Malate <-> H+ + NADH + Oxaloacetate | cytosol | 1.1.1.37 | TRUNC_050__k141_49171_18 | -
rxn00799_c0: (S)-malate hydro-lyase (fumarate-forming) | L-Malate <-> H2O + Fumarate | cytosol | 4.2.1.2 | TRUNC_050__k141_22112_12 | -
rxn08527_c0: fumarate reductase | Fumarate + Menaquinol 8 -> Succinate + Menaquinone 8 | cytosol | 1.3.5.1 | TRUNC_050__k141_16170_11 | -
rxn00285_c0: Succinate:CoA ligase (ADP-forming) | ATP + CoA + Succinate <-> ADP + Phosphate + Succinyl-CoA | cytosol | 6.2.1.5 | (TRUNC_050__k141_13458_22 or TRUNC_050__k141_20443_88) and (TRUNC_050__k141_13458_23 or TRUNC_050__k141_20443_89) | -
rxn09272_c0: fumarate reductase complex (i.e. FRD, involved in anaerobic respiration, repressed in aerobic respiration) | Succinate + Ubiquinone-8 -> Fumarate + Ubiquinol-8 | cytosol | 1.3.5.1 | TRUNC_050__k141_16170_11 | -
rxn08528_c0: fumarate reductase | Fumarate + 2-Demethylmenaquinol 8 -> Succinate + 2-Demethylmenaquinone 8 | cytosol | 1.3.5.1 | TRUNC_050__k141_16170_11 | -
rxn09417_c0: Succinic dehydrogenase | Succinate + Ubiquinone-6 -> Fumarate + Ubiquinol-6 | cytosol | 1.3.5.1 | TRUNC_050__k141_16170_11 | -
rxn10619_c0: fumarate reductase | Fumarate + Menaquinol6 -> Succinate + Menaquinone6 | cytosol | 1.3.5.1 | TRUNC_050__k141_16170_11 | -
rxn13706_c0: succinate dehydrogenase (menaquinol 7:0 proton) | Fumarate [cytosol] + mql7 [extracellular space] <-> Succinate [cytosol] + Menaquinone 7 [extracellular space] | several | 1.3.5.1 | TRUNC_050__k141_16170_11 | -
rxn13707_c0: succinate dehydrogenase (methylmenaquinol 7: 0proton) | Fumarate [cytosol] + methymenaquinol 7 [extracellular space] -> Succinate [cytosol] + methylmenaquinone 7 [extracellular space] | several | 1.3.5.1 | TRUNC_050__k141_16170_11 | -
rxn01731_c0: Itaconate:CoA ligase (ADP-forming) | H+ + ATP + CoA + Itaconate <-> ADP + Phosphate + Itaconyl-CoA | cytosol | 6.2.1.5 | (TRUNC_050__k141_13458_22 or TRUNC_050__k141_20443_88) and (TRUNC_050__k141_13458_23 or TRUNC_050__k141_20443_89) | -
rxn02459_c0: 3-(3,5-Diiodo-4-hydroxyphenyl)lactate:NAD+ oxidoreductase | NAD + 3-(3,5-Diiodo-4-hydroxyphenyl)lactate <-> H+ + NADH + 3,5-Diiodo-4-hydroxyphenylpyruvate | cytosol | 1.1.1.37 | TRUNC_050__k141_49171_18 | -

Genes: TRUNC_050__k141_49171_18, TRUNC_050__k141_13458_22, TRUNC_050__k141_20443_88, TRUNC_050__k141_13458_23, TRUNC_050__k141_20443_89, TRUNC_050__k141_22112_12, TRUNC_050__k141_16170_11